akk_GCF_023516715.1 (Zhangjyfree/fast-mic-manuscript): lipid IVA biosynthesis (H. pylori)
Organism: an organism or community that the file does not name
4 reactions and 4 genes.

reaction | equation | compartment | EC | gene rule | PMID
rxn03159_c0: UDP-2,3-bis(3-hydroxytetradecanoyl)glucosamine:2,3-bis-(3-hydroxytetradecanoyl)-alpha-D-glucosaminyl-1-phosphate 2,3-bis(3-hydroxytetradecanoyl)-glucosaminyltransferase | UDP-2,3-bis(3-hydroxytetradecanoyl)glucosamine + Lipid X <=> UDP + Lipid A disaccharide | cytosol | 2.4.1.182 | NZ_JAMGSI010000001_1_720 | -
rxn03181_c0: ATP:2,3,2',3'-tetrakis(3-hydroxytetradecanoyl)-D-glucosaminyl-beta-D-1,6-glucosaminyl-alpha-phosphate 4-O'-phosphotransferase | ATP + Lipid A disaccharide => H+ + ADP + Lipid IV(A) | cytosol | 2.7.1.130 | NZ_JAMGSI010000002_1_790 | -
rxn06729_c0: (R)-3-Hydroxytetradecanoly-[acyl-carrier-protein]:UDP-N-acetyl-glucosamine 3-O-(3-hydroxytetradecanoyl)transferase | UDP-N-acetylglucosamine + HMA => UDP-3-O-(beta-hydroxymyristoyl)-N-acetylglucosamine + ACP | cytosol | 2.3.1.129 | NZ_JAMGSI010000001_1_37 | -
rxn03146_c0: UDP-3-O-[(3R)-3-hydroxymyristoyl]-N-acetylglucosamine amidohydrolase | H2O + UDP-3-O-(beta-hydroxymyristoyl)-N-acetylglucosamine <=> Acetate + UDP-3-O-(beta-hydroxymyristoyl)-D-glucosamine | cytosol | 3.5.1.108 | NZ_JAMGSI010000001_1_916 | -

Genes: NZ_JAMGSI010000001_1_916, NZ_JAMGSI010000001_1_720, NZ_JAMGSI010000002_1_790, NZ_JAMGSI010000001_1_37